A KEGG organism pathway
Organism: Bacillus thuringiensis serovar thuringiensis IS5056 (Prokaryotes > Bacteria > Bacilli > Bacillus)
Genes are placed on KEGG's reference pathway by orthology. The organism may not use every step.
Only part of this genome's gene assignments is listed here.

## Reaction sequence 1
1) Oxaloacetate + Acetyl-CoA => Citrate. Citrate + CoA <=> Acetyl-CoA + H2O + Oxaloacetate (R00351, EC 2.3.3.1). Catalysed by citrate synthase: H175_ch2284, H175_ch4688.
2) Citrate => Isocitrate. Citrate <=> cis-Aconitate + H2O (R01325, EC 4.2.1.3). Catalysed by aconitate hydratase: H175_ch3621. Then: Isocitrate <=> cis-Aconitate + H2O (R01900, EC 4.2.1.3). Catalysed by aconitate hydratase: H175_ch3621. Alternatively: Citrate <=> Isocitrate (R01324, EC 4.2.1.3). Catalysed by aconitate hydratase: H175_ch3621.
3) Isocitrate => 2-Oxoglutarate. Isocitrate + NADP+ <=> Oxalosuccinate + NADPH + H+ (R01899, EC 1.1.1.42). Catalysed by isocitrate dehydrogenase: H175_ch4687. Then: Oxalosuccinate <=> 2-Oxoglutarate + CO2 (R00268, EC 1.1.1.42). Catalysed by isocitrate dehydrogenase: H175_ch4687. Alternatively: Isocitrate + NADP+ <=> 2-Oxoglutarate + CO2 + NADPH + H+ (R00267, EC 1.1.1.42). Catalysed by isocitrate dehydrogenase: H175_ch4687.

## Reaction sequence 2
1) 3-Methyl-2-oxobutanoic acid + Acetyl-CoA => alpha-Isopropylmalate. alpha-Isopropylmalate + CoA <=> Acetyl-CoA + 3-Methyl-2-oxobutanoic acid + H2O (R01213, EC 2.3.3.13). Catalysed by 2-isopropylmalate synthase: H175_ch1346.
2) alpha-Isopropylmalate => (2R,3S)-3-Isopropylmalate. alpha-Isopropylmalate <=> 2-Isopropylmaleate + H2O (R03968, EC 4.2.1.33). Catalysed by 3-isopropylmalate/(R)-2-methylmalate dehydratase large subunit: H175_ch1348; 3-isopropylmalate/(R)-2-methylmalate dehydratase small subunit: H175_ch1349. Then: (2R,3S)-3-Isopropylmalate <=> 2-Isopropylmaleate + H2O (R04001, EC 4.2.1.33). Catalysed by 3-isopropylmalate/(R)-2-methylmalate dehydratase large subunit: H175_ch1348; 3-isopropylmalate/(R)-2-methylmalate dehydratase small subunit: H175_ch1349.
3) (2R,3S)-3-Isopropylmalate => 4-Methyl-2-oxopentanoate. (2R,3S)-3-Isopropylmalate + NAD+ <=> (2S)-2-Isopropyl-3-oxosuccinate + NADH + H+ (R04426, EC 1.1.1.85). Catalysed by 3-isopropylmalate dehydrogenase: H175_ch1347. Then: 4-Methyl-2-oxopentanoate + CO2 <=> (2S)-2-Isopropyl-3-oxosuccinate (R01652). Non-enzymatic.

## Reaction sequence 3 (genes listed for only part of it)
1) Pyruvate => (R)-2-Methylmalate. Reaction R07399.
2) (R)-2-Methylmalate => 2-Methylmaleate. (R)-2-Methylmalate <=> 2-Methylmaleate + H2O (R03896, EC 4.2.1.35). Catalysed by 3-isopropylmalate/(R)-2-methylmalate dehydratase large subunit: H175_ch1348; 3-isopropylmalate/(R)-2-methylmalate dehydratase small subunit: H175_ch1349.
3) 2-Methylmaleate => D-erythro-3-Methylmalate. 2-Methylmaleate + H2O <=> D-erythro-3-Methylmalate (R03898, EC 4.2.1.35). Catalysed by 3-isopropylmalate/(R)-2-methylmalate dehydratase large subunit: H175_ch1348; 3-isopropylmalate/(R)-2-methylmalate dehydratase small subunit: H175_ch1349.
4) D-erythro-3-Methylmalate => 2-Oxobutanoate. 2-Oxobutanoate + CO2 + NADH + H+ <=> D-erythro-3-Methylmalate + NAD+ (R00994, EC 1.1.1.85). Catalysed by 3-isopropylmalate dehydrogenase: H175_ch1347.

## Further reactions
  Pyruvate => (S)-2-Acetolactate. (S)-2-Acetolactate + CO2 <=> 2 Pyruvate (R00226, EC 2.2.1.6). Catalysed by acetolactate synthase I/II/III large subunit: H175_ch0846, H175_ch1343, H175_ch1737; acetolactate synthase I/III small subunit: H175_ch1344, H175_ch1738.
  3-Methyl-2-oxobutanoic acid <=> L-Valine. L-Valine + 2-Oxoglutarate <=> 3-Methyl-2-oxobutanoic acid + L-Glutamate (R01214, EC 2.6.1.42). Catalysed by branched-chain amino acid aminotransferase: H175_ch1736.
  2-Oxobutanoate => (S)-2-Aceto-2-hydroxybutanoate. Pyruvate + 2-Oxobutanoate <=> (S)-2-Aceto-2-hydroxybutanoate + CO2 (R08648, EC 2.2.1.6). Catalysed by acetolactate synthase I/II/III large subunit: H175_ch0846, H175_ch1343, H175_ch1737; acetolactate synthase I/III small subunit: H175_ch1344, H175_ch1738.
  (S)-3-Methyl-2-oxopentanoic acid <=> L-Isoleucine. L-Isoleucine + 2-Oxoglutarate <=> (S)-3-Methyl-2-oxopentanoic acid + L-Glutamate (R02199, EC 2.6.1.42). Catalysed by branched-chain amino acid aminotransferase: H175_ch1736.
  N-Acetyl-L-glutamate => N-Acetyl-L-glutamate 5-phosphate. ATP + N-Acetyl-L-glutamate <=> ADP + N-Acetyl-L-glutamate 5-phosphate (R02649, EC 2.7.2.8). Catalysed by acetylglutamate kinase: H175_ch4213.
  N-Acetyl-L-glutamate 5-semialdehyde => N-Acetylornithine. N-Acetylornithine + 2-Oxoglutarate <=> N-Acetyl-L-glutamate 5-semialdehyde + L-Glutamate (R02283, EC 2.6.1.11). Catalysed by acetylornithine/N-succinyldiaminopimelate aminotransferase: H175_ch3055, H175_ch4212.
  L-Aspartate => 4-Phospho-L-aspartate. ATP + L-Aspartate <=> ADP + 4-Phospho-L-aspartate (R00480, EC 2.7.2.4). Catalysed by aspartate kinase: H175_ch1708, H175_ch3801.
  4-Phospho-L-aspartate => L-Aspartate 4-semialdehyde. L-Aspartate 4-semialdehyde + Orthophosphate + NADP+ <=> 4-Phospho-L-aspartate + NADPH + H+ (R02291, EC 1.2.1.11). Catalysed by aspartate-semialdehyde dehydrogenase: H175_ch2359, H175_ch3802.
  Links 2-Oxoglutarate + L-Phenylalanine and L-Glutamate + Phenylpyruvate. L-Phenylalanine + 2-Oxoglutarate <=> Phenylpyruvate + L-Glutamate (R00694, EC 2.6.1.1). Catalysed by aspartate aminotransferase: H175_ch1490.
  Links 2-Oxoglutarate + L-Tyrosine and L-Glutamate + 3-(4-Hydroxyphenyl)pyruvate. L-Tyrosine + 2-Oxoglutarate <=> 3-(4-Hydroxyphenyl)pyruvate + L-Glutamate (R00734, EC 2.6.1.1). Catalysed by aspartate aminotransferase: H175_ch1490.
  2-Oxoglutarate => Succinyl-CoA. 2 Reduced ferredoxin + Succinyl-CoA + CO2 + 2 H+ <=> 2 Oxidized ferredoxin + 2-Oxoglutarate + CoA (R01197, EC 1.2.7.11, 1.2.7.3). Catalysed by 2-oxoglutarate/2-oxoacid ferredoxin oxidoreductase subunit alpha: H175_ch3777; 2-oxoglutarate/2-oxoacid ferredoxin oxidoreductase subunit beta: H175_ch3776.
  2-Oxoglutarate => Succinyl-CoA. 2-Oxoglutarate + CoA + NAD+ <=> Succinyl-CoA + CO2 + NADH + H+ (R08549, EC 1.2.1.105). Catalysed by 2-oxoglutarate dehydrogenase E1 component: H175_ch1207; dihydrolipoyl dehydrogenase: H175_ch2814, H175_ch4037, H175_ch4245; 2-oxoglutarate dehydrogenase E2 component (dihydrolipoamide succinyltransferase): H175_ch1206.
  2-Oxoadipate => Glutaryl-CoA. 2-Oxoadipate + CoA + NAD+ <=> Glutaryl-CoA + CO2 + NADH + H+ (R01933, EC 1.2.1.-). Catalysed by dihydrolipoyl dehydrogenase: H175_ch2814, H175_ch4037, H175_ch4245; 2-oxoglutarate dehydrogenase E2 component (dihydrolipoamide succinyltransferase): H175_ch1206.
  Pyruvate => Acetyl-CoA. Pyruvate + CoA + NAD+ <=> Acetyl-CoA + CO2 + NADH + H+ (R00209, EC 1.2.1.104). Catalysed by pyruvate dehydrogenase E1 component subunit alpha: H175_ch4040; pyruvate dehydrogenase E1 component subunit beta: H175_ch4039; dihydrolipoyl dehydrogenase: H175_ch2814, H175_ch4037, H175_ch4245; pyruvate dehydrogenase E2 component (dihydrolipoyllysine-residue acetyltransferase): H175_ch2815, H175_ch4038.
  Pyruvate => Acetyl-CoA. 2 Reduced ferredoxin + Acetyl-CoA + CO2 + 2 H+ <=> 2 Oxidized ferredoxin + Pyruvate + CoA (R01196, EC 1.2.7.11). Catalysed by 2-oxoglutarate/2-oxoacid ferredoxin oxidoreductase subunit alpha: H175_ch3777; 2-oxoglutarate/2-oxoacid ferredoxin oxidoreductase subunit beta: H175_ch3776.
  (S)-2-Acetolactate => (R)-Acetoin. (S)-2-Acetolactate <=> (R)-Acetoin + CO2 (R02948, EC 4.1.1.5). Catalysed by acetolactate decarboxylase: H175_ch0847.
  3-Methyl-2-oxobutanoic acid => 2-Methylpropanoyl-CoA. 3-Methyl-2-oxobutanoic acid + CoA + NAD+ <=> 2-Methylpropanoyl-CoA + CO2 + NADH + H+ (R01210, EC 1.2.1.25). Catalysed by 2-oxoisovalerate dehydrogenase E1 component subunit alpha: H175_ch4244; dihydrolipoyl dehydrogenase: H175_ch2814, H175_ch4037, H175_ch4245; 2-oxoisovalerate dehydrogenase E2 component (dihydrolipoyl transacylase): H175_ch4242.
  2-Oxobutanoate <=> (S)-2-Aminobutanoate. (S)-2-Aminobutanoate + 2-Oxoglutarate <=> 2-Oxobutanoate + L-Glutamate (R10991, EC 2.6.1.42). Catalysed by branched-chain amino acid aminotransferase: H175_ch1736.
  (S)-3-Methyl-2-oxopentanoic acid => (S)-2-Methylbutanoyl-CoA. (S)-3-Methyl-2-oxopentanoic acid + CoA + NAD+ <=> (S)-2-Methylbutanoyl-CoA + CO2 + NADH + H+ (R03171, EC 1.2.1.25). Catalysed by 2-oxoisovalerate dehydrogenase E1 component subunit alpha: H175_ch4244; dihydrolipoyl dehydrogenase: H175_ch2814, H175_ch4037, H175_ch4245; 2-oxoisovalerate dehydrogenase E2 component (dihydrolipoyl transacylase): H175_ch4242.
  Oxaloacetate <=> L-Aspartate. L-Aspartate + 2-Oxoglutarate <=> Oxaloacetate + L-Glutamate (R00355, EC 2.6.1.1). Catalysed by aspartate aminotransferase: H175_ch1490.
  alpha-Isopropylmalate => (2R,3S)-3-Isopropylmalate. (2R,3S)-3-Isopropylmalate <=> alpha-Isopropylmalate (R10170, EC 4.2.1.33). Catalysed by 3-isopropylmalate/(R)-2-methylmalate dehydratase large subunit: H175_ch1348; 3-isopropylmalate/(R)-2-methylmalate dehydratase small subunit: H175_ch1349.
  (2R,3S)-3-Isopropylmalate => 4-Methyl-2-oxopentanoate. (2R,3S)-3-Isopropylmalate + NAD+ <=> 4-Methyl-2-oxopentanoate + CO2 + NADH + H+ (R10052, EC 1.1.1.85). Catalysed by 3-isopropylmalate dehydrogenase: H175_ch1347.
  4-Methyl-2-oxopentanoate <=> L-Leucine. L-Leucine + 2-Oxoglutarate <=> 4-Methyl-2-oxopentanoate + L-Glutamate (R01090, EC 2.6.1.42). Catalysed by branched-chain amino acid aminotransferase: H175_ch1736.
  4-Methyl-2-oxopentanoate => 3-Methylbutanoyl-CoA. 4-Methyl-2-oxopentanoate + CoA + NAD+ <=> 3-Methylbutanoyl-CoA + CO2 + NADH + H+ (R01651, EC 1.2.1.25). Catalysed by 2-oxoisovalerate dehydrogenase E1 component subunit alpha: H175_ch4244; dihydrolipoyl dehydrogenase: H175_ch2814, H175_ch4037, H175_ch4245; 2-oxoisovalerate dehydrogenase E2 component (dihydrolipoyl transacylase): H175_ch4242.
  2-(2'-Methylthio)ethylmalic acid <=> 3-(2'-Methylthio)ethylmalic acid (R08620, EC 4.2.1.170). Catalysed by 3-isopropylmalate/(R)-2-methylmalate dehydratase large subunit: H175_ch1348.
  Links 2-Oxo-5-methylthiopentanoic acid and Homomethionine. 2-Oxo-5-methylthiopentanoic acid + L-Amino acid <=> Homomethionine + 2-Oxo acid (R08622, EC 2.6.1.-). Catalysed by branched-chain amino acid aminotransferase: H175_ch1736.
  2-(3'-Methylthio)propylmalic acid <=> 3-(3'-Methylthio)propylmalic acid (R08624, EC 4.2.1.170). Catalysed by 3-isopropylmalate/(R)-2-methylmalate dehydratase large subunit: H175_ch1348.
  Links 2-Oxo-6-methylthiohexanoic acid and Dihomomethionine. 2-Oxo-6-methylthiohexanoic acid + L-Amino acid <=> Dihomomethionine + 2-Oxo acid (R08626, EC 2.6.1.-). Catalysed by branched-chain amino acid aminotransferase: H175_ch1736.
  2-(4'-Methylthio)butylmalic acid <=> 3-(4'-Methylthio)butylmalic acid (R08628, EC 4.2.1.170). Catalysed by 3-isopropylmalate/(R)-2-methylmalate dehydratase large subunit: H175_ch1348.
  2-(5'-Methylthio)pentylmalic acid <=> 3-(5'-Methylthio)pentylmalic acid (R08634, EC 4.2.1.170). Catalysed by 3-isopropylmalate/(R)-2-methylmalate dehydratase large subunit: H175_ch1348.
  2-(6'-Methylthio)hexylmalic acid <=> 3-(6'-Methylthio)hexylmalic acid (R08641, EC 4.2.1.170). Catalysed by 3-isopropylmalate/(R)-2-methylmalate dehydratase large subunit: H175_ch1348.
  2-(7'-Methylthio)heptylmalic acid <=> 3-(7'-Methylthio)heptylmalic acid (R08645, EC 4.2.1.170). Catalysed by 3-isopropylmalate/(R)-2-methylmalate dehydratase large subunit: H175_ch1348.

This pathway is 2-Oxocarboxylic acid metabolism - Bacillus thuringiensis serovar thuringiensis IS5056.
KEGG pathway btht01210
Class: Pathway map

2-Oxocarboxylic acids, also called 2-oxo acids and alpha-keto acids, are the most elementary set of metabolites that includes pyruvate (2-oxopropanoate), 2-oxobutanoate, oxaloacetate (2-oxosuccinate) and 2-oxoglutarate. This diagram illustrates the architecture of chain extension and modification reaction modules for 2-oxocarboxylic acids. The chain extension module RM001 is a tricarboxylic pathway where acetyl-CoA derived carbon is used to extend the chain length by one. The chain modification modules RM002 (including RM032) and RM033, together with a reductive amination step (RC00006 or RC00036), generate basic and branched-chain amino acids, respectively. The modification module RM030 is used in the biosynthesis of glucosinolates, a class of plant secondary metabolites, for conversion to oxime followed by addition of thio-glucose moiety. Furthermore, the chain extension from 2-oxoadipate to 2-oxosuberate is followed by coenzyme B biosynthesis in methonogenic archaea.

## Modules complete in this genome
  Valine/isoleucine biosynthesis, pyruvate => valine / 2-oxobutanoate => isoleucine (M00019)
  Ornithine biosynthesis, glutamate => ornithine (M00028)
  Citrate cycle, first carbon oxidation, oxaloacetate => 2-oxoglutarate (M00010)
  Citrate cycle, second carbon oxidation, 2-oxoglutarate => oxaloacetate (M00011)
  Leucine biosynthesis, 2-oxoisovalerate => 2-oxoisocaproate (M00432)
  Pyruvate oxidation, pyruvate => acetyl-CoA (M00307)
